SR_LR (itsamit/BovineGut): Glycosphingolipid biosynthesis - ganglio series
Organism: an organism or community that the file does not name
4 reactions and 5 genes.
The model file names no subsystems; reactions are grouped by the subsystem or pathway that their identifiers have in BiGG, VMH, KEGG or MetaCyc, so a group may be only a fragment of its pathway.

reaction | equation | compartment | EC | gene rule | PMID
rxn06735_c0sr: CMP N acetylneuraminate alpha N acetylneuraminyl 2 3 beta D galactoside alpha 2 8 N acetylneuraminyltransferase | GM3 + CMP-N-acetylneuraminate <=> GD3 + CMP + H+ | c0sr | 2.4.99.8 | fig|6666666.1104745.peg.521 | -
rxn11612_c0sr: D Galactosyl N acetyl D galactosaminyl N acetylneuraminyl D galactosyl D glucosylceramide galactohydrolase | H2O + GM1 <=> Galactose + GM2 | c0sr | 3.2.1.23 | fig|6666666.1104745.peg.925 or fig|6666666.1104745.peg.144 | -
rxn06735_c0lr: CMP N acetylneuraminate alpha N acetylneuraminyl 2 3 beta D galactoside alpha 2 8 N acetylneuraminyltransferase | CMP-N-acetylneuraminate + GM3 <=> GD3 + CMP + H+ | c0lr | 2.4.99.8 | fig|6666666.1104740.peg.124 | -
rxn11612_c0lr: D Galactosyl N acetyl D galactosaminyl N acetylneuraminyl D galactosyl D glucosylceramide galactohydrolase | H2O + GM1 <=> Galactose + GM2 | c0lr | 3.2.1.23 | fig|6666666.1104740.peg.1505 | -